phaeogem Ectocarpus sp3 FEMALE: dipicolinate biosynthesis
Organism: Ectocarpus
3 reactions and 10 genes.

- L-aspartate 4-semialdehyde + phosphate + NADP+ <=> L-aspartyl-4-phosphate + NADPH + H+ in the cytosol. L-Aspartate-4-semialdehyde:NADP+ oxidoreductase (phosphorylating), encoded by Ecto_sp3_F_contig12241_1804_1.
- L-aspartate + ATP => L-aspartyl-4-phosphate + ADP in the cytosol. ATP:L-aspartate 4-phosphotransferase, encoded by (Ecto_sp3_F_contig18694_5394_1) or (Ecto_sp3_F_contig788_16036_1) or (Ecto_sp3_F_contig9696_17774_1) or (Ecto_sp3_F_contig4457_11559_1) or (Ecto_sp3_F_contig18694_5394_1 and Ecto_sp3_F_contig4457_11559_1) or (Ecto_sp3_F_contig18694_5394_1 and Ecto_sp3_F_contig12656_2100_1 and Ecto_sp3_F_contig4457_11559_1).
- pyruvate + L-aspartate 4-semialdehyde => (2S,4S)-4-hydroxy-2,3,4,5-tetrahydrodipicolinate + H2O + H+ in the cytosol. L-Aspartate-4-semialdehyde hydro-lyase (adding pyruvate and, encoded by (Ecto_sp3_F_contig8772_16945_1) or (Ecto_sp3_F_contig3577_10027_1) or (Ecto_sp3_F_contig2257_6814_1) or (Ecto_sp3_F_contig3514_9924_1) or (Ecto_sp3_F_contig2257_6814_1 and Ecto_sp3_F_contig3577_10027_1).